A KEGG organism pathway
Organism: Leishmania sp. Ghana 2012 LV757 (Eukaryotes > Protists > Euglenozoa > Kinetoplasts) (part 1 of 4)
Projected from a reference pathway through KEGG orthologs, so not all of it need apply to this organism.

Reaction sequence 1:
1) Palmitoyl-CoA <=> trans-Hexadec-2-enoyl-CoA. Palmitoyl-CoA + FAD <=> trans-Hexadec-2-enoyl-CoA + FADH2 (R01279, EC 1.3.8.7). Catalysed by acyl-CoA dehydrogenase: GH5_08137 (94183350).
2) trans-Hexadec-2-enoyl-CoA <=> (S)-3-Hydroxyhexadecanoyl-CoA. (S)-3-Hydroxyhexadecanoyl-CoA <=> trans-Hexadec-2-enoyl-CoA + H2O (R04738, EC 4.2.1.17). Catalysed by enoyl-CoA hydratase: GH5_03802 (94179263).
3) (S)-3-Hydroxyhexadecanoyl-CoA <=> 3-Oxopalmitoyl-CoA. (S)-3-Hydroxyhexadecanoyl-CoA + NAD+ <=> 3-Oxopalmitoyl-CoA + NADH + H+ (R04737, EC 1.1.1.35). Catalysed by 3-hydroxyacyl-CoA dehydrogenase: GH5_00122 (94175777).
4) 3-Oxopalmitoyl-CoA <=> Tetradecanoyl-CoA + Acetyl-CoA. Tetradecanoyl-CoA + Acetyl-CoA <=> CoA + 3-Oxopalmitoyl-CoA (R03991, EC 2.3.1.16). Catalysed by acetyl-CoA acyltransferase: GH5_05402 (94180777).
5) Tetradecanoyl-CoA <=> trans-Tetradec-2-enoyl-CoA. Tetradecanoyl-CoA + FAD <=> trans-Tetradec-2-enoyl-CoA + FADH2 (R03990, EC 1.3.8.7). Catalysed by acyl-CoA dehydrogenase: GH5_08137.
6) trans-Tetradec-2-enoyl-CoA <=> (S)-3-Hydroxytetradecanoyl-CoA. (S)-3-Hydroxytetradecanoyl-CoA <=> trans-Tetradec-2-enoyl-CoA + H2O (R04740, EC 4.2.1.17). Catalysed by enoyl-CoA hydratase: GH5_03802.
7) (S)-3-Hydroxytetradecanoyl-CoA <=> 3-Oxotetradecanoyl-CoA. (S)-3-Hydroxytetradecanoyl-CoA + NAD+ <=> 3-Oxotetradecanoyl-CoA + NADH (R04739, EC 1.1.1.35). Catalysed by 3-hydroxyacyl-CoA dehydrogenase: GH5_00122.
8) 3-Oxotetradecanoyl-CoA <=> Lauroyl-CoA + Acetyl-CoA. Lauroyl-CoA + Acetyl-CoA <=> CoA + 3-Oxotetradecanoyl-CoA (R03858, EC 2.3.1.16). Catalysed by acetyl-CoA acyltransferase: GH5_05402.
9) Lauroyl-CoA <=> 2-trans-Dodecenoyl-CoA. Lauroyl-CoA + FAD <=> 2-trans-Dodecenoyl-CoA + FADH2 (R03857, EC 1.3.8.7). Catalysed by acyl-CoA dehydrogenase: GH5_08137.
10) 2-trans-Dodecenoyl-CoA <=> (S)-3-Hydroxydodecanoyl-CoA. (S)-3-Hydroxydodecanoyl-CoA <=> 2-trans-Dodecenoyl-CoA + H2O (R04170, EC 4.2.1.17). Catalysed by enoyl-CoA hydratase: GH5_03802.
11) (S)-3-Hydroxydodecanoyl-CoA <=> 3-Oxododecanoyl-CoA. (S)-3-Hydroxydodecanoyl-CoA + NAD+ <=> 3-Oxododecanoyl-CoA + NADH + H+ (R04741, EC 1.1.1.35). Catalysed by 3-hydroxyacyl-CoA dehydrogenase: GH5_00122.
12) 3-Oxododecanoyl-CoA <=> Decanoyl-CoA + Acetyl-CoA. Decanoyl-CoA + Acetyl-CoA <=> CoA + 3-Oxododecanoyl-CoA (R04742, EC 2.3.1.16). Catalysed by acetyl-CoA acyltransferase: GH5_05402.
13) Decanoyl-CoA <=> trans-Dec-2-enoyl-CoA. Decanoyl-CoA + FAD <=> trans-Dec-2-enoyl-CoA + FADH2 (R04754, EC 1.3.8.7). Catalysed by acyl-CoA dehydrogenase: GH5_08137.
14) trans-Dec-2-enoyl-CoA <=> (S)-Hydroxydecanoyl-CoA. (S)-Hydroxydecanoyl-CoA <=> trans-Dec-2-enoyl-CoA + H2O (R04744, EC 4.2.1.17). Catalysed by enoyl-CoA hydratase: GH5_03802.
15) (S)-Hydroxydecanoyl-CoA <=> 3-Oxodecanoyl-CoA. (S)-Hydroxydecanoyl-CoA + NAD+ <=> 3-Oxodecanoyl-CoA + NADH + H+ (R04743, EC 1.1.1.35). Catalysed by 3-hydroxyacyl-CoA dehydrogenase: GH5_00122.
16) 3-Oxodecanoyl-CoA <=> Octanoyl-CoA + Acetyl-CoA. Octanoyl-CoA + Acetyl-CoA <=> CoA + 3-Oxodecanoyl-CoA (R03778, EC 2.3.1.16). Catalysed by acetyl-CoA acyltransferase: GH5_05402.
17) Octanoyl-CoA <=> trans-Oct-2-enoyl-CoA. Octanoyl-CoA + FAD <=> trans-Oct-2-enoyl-CoA + FADH2 (R03777, EC 1.3.8.7). Catalysed by acyl-CoA dehydrogenase: GH5_08137.
18) trans-Oct-2-enoyl-CoA <=> (S)-3-Hydroxyoctanoyl-CoA. (S)-3-Hydroxyoctanoyl-CoA <=> trans-Oct-2-enoyl-CoA + H2O (R04746, EC 4.2.1.17). Catalysed by enoyl-CoA hydratase: GH5_03802.
19) (S)-3-Hydroxyoctanoyl-CoA <=> 3-Oxooctanoyl-CoA. (S)-3-Hydroxyoctanoyl-CoA + NAD+ <=> 3-Oxooctanoyl-CoA + NADH + H+ (R04745, EC 1.1.1.35). Catalysed by 3-hydroxyacyl-CoA dehydrogenase: GH5_00122.
20) 3-Oxooctanoyl-CoA <=> Hexanoyl-CoA + Acetyl-CoA. Hexanoyl-CoA + Acetyl-CoA <=> CoA + 3-Oxooctanoyl-CoA (R04747, EC 2.3.1.16). Catalysed by acetyl-CoA acyltransferase: GH5_05402.
21) Hexanoyl-CoA <=> trans-Hex-2-enoyl-CoA. Hexanoyl-CoA + FAD <=> trans-Hex-2-enoyl-CoA + FADH2 (R04751, EC 1.3.8.5, 1.3.8.7). Catalysed by acyl-CoA dehydrogenase: GH5_08137; short-chain 2-methylacyl-CoA dehydrogenase: GH5_01053 (94176672).
22) trans-Hex-2-enoyl-CoA <=> (S)-Hydroxyhexanoyl-CoA. (S)-Hydroxyhexanoyl-CoA <=> trans-Hex-2-enoyl-CoA + H2O (R04749, EC 4.2.1.17). Catalysed by enoyl-CoA hydratase: GH5_03802.
23) (S)-Hydroxyhexanoyl-CoA <=> 3-Oxohexanoyl-CoA. (S)-Hydroxyhexanoyl-CoA + NAD+ <=> 3-Oxohexanoyl-CoA + NADH + H+ (R04748, EC 1.1.1.35). Catalysed by 3-hydroxyacyl-CoA dehydrogenase: GH5_00122.
24) 3-Oxohexanoyl-CoA <=> Butanoyl-CoA + Acetyl-CoA. Acetyl-CoA + Butanoyl-CoA <=> CoA + 3-Oxohexanoyl-CoA (R01177, EC 2.3.1.16). Catalysed by acetyl-CoA acyltransferase: GH5_05402.
25) Butanoyl-CoA <=> Crotonoyl-CoA. Butanoyl-CoA + FAD <=> FADH2 + Crotonoyl-CoA (R01175, EC 1.3.8.7). Catalysed by acyl-CoA dehydrogenase: GH5_08137; short-chain 2-methylacyl-CoA dehydrogenase: GH5_01053.
26) Crotonoyl-CoA <=> (S)-3-Hydroxybutanoyl-CoA. (S)-3-Hydroxybutanoyl-CoA <=> Crotonoyl-CoA + H2O (R03026, EC 4.2.1.17). Catalysed by enoyl-CoA hydratase: GH5_03802.
27) (S)-3-Hydroxybutanoyl-CoA <=> Acetoacetyl-CoA. (S)-3-Hydroxybutanoyl-CoA + NAD+ <=> Acetoacetyl-CoA + NADH + H+ (R01975, EC 1.1.1.35). Catalysed by 3-hydroxyacyl-CoA dehydrogenase: GH5_00122.
28) Acetoacetyl-CoA <=> Acetyl-CoA. 2 Acetyl-CoA <=> CoA + Acetoacetyl-CoA (R00238, EC 2.3.1.16). Catalysed by acetyl-CoA acyltransferase: GH5_05402.

Reaction sequence 2 (genes listed for only part of it):
1) L-Methionine <=> S-Adenosyl-L-methionine. Orthophosphate + Diphosphate + S-Adenosyl-L-methionine <=> ATP + L-Methionine + H2O (R00177, EC 2.5.1.6). Catalysed by S-adenosylmethionine synthetase: GH5_02924 (94178423).
2) S-Adenosyl-L-methionine <=> S-Adenosylmethioninamine. S-Adenosyl-L-methionine + H+ <=> S-Adenosylmethioninamine + CO2 (R00178, EC 4.1.1.50). Catalysed by S-adenosylmethionine decarboxylase: GH5_02880 (94178381).
3) S-Adenosylmethioninamine <=> 5'-Methylthioadenosine. S-Adenosylmethioninamine + Putrescine <=> 5'-Methylthioadenosine + Spermidine (R01920, EC 2.5.1.16). Catalysed by spermidine synthase: GH5_07681 (94182911).
4) 5'-Methylthioadenosine <=> 5-Methylthio-D-ribose. Reaction R01401. No gene is listed for this step.
5) 5-Methylthio-D-ribose <=> S-Methyl-5-thio-D-ribose 1-phosphate. Reaction R04143. No gene is listed for this step.
Alternative to steps 4-5: 5'-Methylthioadenosine <=> S-Methyl-5-thio-D-ribose 1-phosphate. 5'-Methylthioadenosine + Orthophosphate <=> Adenine + S-Methyl-5-thio-D-ribose 1-phosphate (R01402, EC 2.4.2.28). Catalysed by 5'-methylthioadenosine phosphorylase: GH5_07996 (94183216).
6) S-Methyl-5-thio-D-ribose 1-phosphate <=> S-Methyl-5-thio-D-ribulose 1-phosphate (R04420, EC 5.3.1.23). Catalysed by methylthioribose-1-phosphate isomerase: GH5_00539 (94176179).
7) S-Methyl-5-thio-D-ribulose 1-phosphate <=> 2,3-Diketo-5-methylthiopentyl-1-phosphate. S-Methyl-5-thio-D-ribulose 1-phosphate <=> 2,3-Diketo-5-methylthiopentyl-1-phosphate + H2O (R07392, EC 4.2.1.109). Catalysed by methylthioribulose-1-phosphate dehydratase: GH5_04064 (94179518).
8) 2,3-Diketo-5-methylthiopentyl-1-phosphate <=> 2-Hydroxy-3-keto-5-methylthiopentenyl-1-phosphate. Reaction R07393. No gene is listed for this step.
9) 2-Hydroxy-3-keto-5-methylthiopentenyl-1-phosphate <=> 1,2-Dihydroxy-5-(methylthio)pent-1-en-3-one. Reaction R07394. No gene is listed for this step.
Alternative to steps 8-9: 2,3-Diketo-5-methylthiopentyl-1-phosphate <=> 1,2-Dihydroxy-5-(methylthio)pent-1-en-3-one. 2,3-Diketo-5-methylthiopentyl-1-phosphate + H2O <=> 1,2-Dihydroxy-5-(methylthio)pent-1-en-3-one + Orthophosphate (R07395, EC 3.1.3.77). Catalysed by enolase-phosphatase E1: GH5_00637 (94176275).
10) 1,2-Dihydroxy-5-(methylthio)pent-1-en-3-one <=> 4-Methylthio-2-oxobutanoic acid. 1,2-Dihydroxy-5-(methylthio)pent-1-en-3-one + Oxygen <=> 4-Methylthio-2-oxobutanoic acid + Formate (R07364, EC 1.13.11.54). Catalysed by 1,2-dihydroxy-3-keto-5-methylthiopentene dioxygenase: GH5_02165 (94177707), GH5_06007 (94181353).
11) 4-Methylthio-2-oxobutanoic acid <=> L-Methionine. 4-Methylthio-2-oxobutanoic acid + L-Glutamate <=> L-Methionine + 2-Oxoglutarate (R07396, EC 2.6.1.5). Catalysed by tyrosine aminotransferase: GH5_00252 (94175902), GH5_00254 (94175904), GH5_00255 (94175905).

Reaction sequence 3:
1) ADP <=> dADP. dADP + Thioredoxin disulfide + H2O <=> Thioredoxin + ADP (R02017, EC 1.17.4.1). Catalysed by ribonucleoside-diphosphate reductase subunit M1: GH5_03956 (94179412); ribonucleoside-diphosphate reductase subunit M2: GH5_03515 (94178992), GH5_04686 (94180110).
2) dADP <=> dATP. ATP + dADP <=> ADP + dATP (R01137, EC 2.7.4.6). Catalysed by nucleoside-diphosphate kinase: GH5_01188 (94176796), GH5_02014 (94177563), GH5_03273 (94178761), GH5_03274 (94178762).
3) New starting compound: GDP <=> dGDP. dGDP + Thioredoxin disulfide + H2O <=> GDP + Thioredoxin (R02019, EC 1.17.4.1). Catalysed by ribonucleoside-diphosphate reductase subunit M1: GH5_03956; ribonucleoside-diphosphate reductase subunit M2: GH5_03515, GH5_04686.
4) dGDP <=> dGTP. ATP + dGDP <=> ADP + dGTP (R01857, EC 2.7.4.6). Catalysed by nucleoside-diphosphate kinase: GH5_01188, GH5_02014, GH5_03273, GH5_03274.
5) New starting compound: CDP <=> dCDP. dCDP + Thioredoxin disulfide + H2O <=> Thioredoxin + CDP (R02024, EC 1.17.4.1). Catalysed by ribonucleoside-diphosphate reductase subunit M1: GH5_03956; ribonucleoside-diphosphate reductase subunit M2: GH5_03515, GH5_04686.
6) dCDP <=> dCTP. ATP + dCDP <=> ADP + dCTP (R02326, EC 2.7.4.6). Catalysed by nucleoside-diphosphate kinase: GH5_01188, GH5_02014, GH5_03273, GH5_03274.
7) New starting compound: UDP <=> dUDP. dUDP + Thioredoxin disulfide + H2O <=> Thioredoxin + UDP (R02018, EC 1.17.4.1). Catalysed by ribonucleoside-diphosphate reductase subunit M1: GH5_03956; ribonucleoside-diphosphate reductase subunit M2: GH5_03515, GH5_04686.
8) dUDP <=> dUTP. ATP + dUDP <=> ADP + dUTP (R02331, EC 2.7.4.6). Catalysed by nucleoside-diphosphate kinase: GH5_01188, GH5_02014, GH5_03273, GH5_03274.

Reaction sequence 4:
1) Oxaloacetate <=> Phosphoenolpyruvate. ATP + Oxaloacetate <=> ADP + Phosphoenolpyruvate + CO2 (R00341, EC 4.1.1.49). Catalysed by phosphoenolpyruvate carboxykinase (ATP): GH5_04656 (94180081), GH5_04657 (94180082), GH5_04658 (94180083).
2) Phosphoenolpyruvate <=> 2-Phospho-D-glycerate. 2-Phospho-D-glycerate <=> Phosphoenolpyruvate + H2O (R00658, EC 4.2.1.11). Catalysed by enolase 1/2/3: GH5_03358 (94178846), GH5_05638 (94180997), GH5_05639 (94180998).
3) 2-Phospho-D-glycerate <=> 3-Phospho-D-glycerate (R01518, EC 5.4.2.12). Catalysed by 2,3-bisphosphoglycerate-independent phosphoglycerate mutase: GH5_00722 (94176358).
4) 3-Phospho-D-glycerate <=> 3-Phospho-D-glyceroyl phosphate. ATP + 3-Phospho-D-glycerate <=> ADP + 3-Phospho-D-glyceroyl phosphate (R01512, EC 2.7.2.3). Catalysed by phosphoglycerate kinase: GH5_02909 (94178408), GH5_05919 (94181267), GH5_05920 (94181268).
5) 3-Phospho-D-glyceroyl phosphate <=> D-Glyceraldehyde 3-phosphate. D-Glyceraldehyde 3-phosphate + Orthophosphate + NAD+ <=> 3-Phospho-D-glyceroyl phosphate + NADH + H+ (R01061, EC 1.2.1.12). Catalysed by glyceraldehyde 3-phosphate dehydrogenase (phosphorylating): GH5_00253 (94175903), GH5_01278 (94176884), GH5_02860 (94178361), GH5_02861 (94178362), GH5_02862 (94178363), GH5_02863 (94178364), GH5_02864 (94178365), GH5_02865 (94178366).
6) D-Glyceraldehyde 3-phosphate <=> Glycerone phosphate (R01015, EC 5.3.1.1). Catalysed by triosephosphate isomerase (TIM): GH5_04837 (94180252).
7) Glycerone phosphate + D-Glyceraldehyde 3-phosphate <=> D-Fructose 1,6-bisphosphate. D-Fructose 1,6-bisphosphate <=> Glycerone phosphate + D-Glyceraldehyde 3-phosphate (R01068, EC 4.1.2.13). Catalysed by fructose-bisphosphate aldolase, class I: GH5_00134 (94175789).
8) D-Fructose 1,6-bisphosphate <=> D-Fructose 6-phosphate. D-Fructose 1,6-bisphosphate + H2O <=> D-Fructose 6-phosphate + Orthophosphate (R00762, EC 3.1.3.11). Catalysed by fructose-1,6-bisphosphatase I: GH5_07740 (94182967).

Reaction sequence 5:
1) Oxaloacetate + Acetyl-CoA <=> Citrate. Citrate + CoA <=> Acetyl-CoA + H2O + Oxaloacetate (R00351, EC 2.3.3.1). Catalysed by citrate synthase: GH5_07085 (94182353), GH5_07086 (94182354).
2) Citrate <=> Isocitrate. Citrate <=> cis-Aconitate + H2O (R01325, EC 4.2.1.3). Catalysed by aconitate hydratase: GH5_07065 (94182333). Then: Isocitrate <=> cis-Aconitate + H2O (R01900, EC 4.2.1.3). Catalysed by aconitate hydratase: GH5_07065. Alternatively: Citrate <=> Isocitrate (R01324, EC 4.2.1.3). Catalysed by aconitate hydratase: GH5_07065.
3) Isocitrate <=> 2-Oxoglutarate. Isocitrate + NADP+ <=> Oxalosuccinate + NADPH + H+ (R01899, EC 1.1.1.42). Catalysed by isocitrate dehydrogenase: GH5_02472 (94177982), GH5_06901 (94182181). Then: Oxalosuccinate <=> 2-Oxoglutarate + CO2 (R00268, EC 1.1.1.42). Catalysed by isocitrate dehydrogenase: GH5_02472, GH5_06901. Alternatively: Isocitrate + NADP+ <=> 2-Oxoglutarate + CO2 + NADPH + H+ (R00267, EC 1.1.1.42). Catalysed by isocitrate dehydrogenase: GH5_02472, GH5_06901.

Reaction sequence 6:
1) UDP <=> dUDP. Reaction R02018 (GH5_03956, GH5_03515, GH5_04686), as in step 7 of reaction sequence 3.
2) dUDP <=> dUTP. Reaction R02331 (GH5_01188, GH5_02014, GH5_03273, GH5_03274), as in step 8 of reaction sequence 3.
3) dUTP <=> dUMP. dUTP + H2O <=> dUMP + Diphosphate (R02100, EC 3.6.1.23). Catalysed by dUTP diphosphatase: GH5_08097 (94183311).
4) dUMP <=> dTMP. dUMP + 5,10-Methylenetetrahydrofolate <=> Dihydrofolate + dTMP (R02101, EC 2.1.1.45). Catalysed by dihydrofolate reductase / thymidylate synthase: GH5_08135 (94183348).
5) dTMP <=> dTDP. ATP + dTMP <=> ADP + dTDP (R02094, EC 2.7.4.9). Catalysed by dTMP kinase: GH5_06874 (94182154).
6) dTDP <=> dTTP. ATP + dTDP <=> ADP + dTTP (R02093, EC 2.7.4.6). Catalysed by nucleoside-diphosphate kinase: GH5_01188, GH5_02014, GH5_03273, GH5_03274.

Reaction sequence 7:
1) IMP <=> Xanthosine 5'-phosphate. IMP + NAD+ + H2O <=> Xanthosine 5'-phosphate + NADH + H+ (R01130, EC 1.1.1.205). Catalysed by IMP dehydrogenase: GH5_07490 (94182738).
2) Xanthosine 5'-phosphate <=> GMP. ATP + Xanthosine 5'-phosphate + Ammonia <=> AMP + Diphosphate + GMP (R01230, EC 6.3.5.2). Catalysed by GMP synthase (glutamine-hydrolysing): GH5_03395 (94178882). Alternatively: ATP + Xanthosine 5'-phosphate + L-Glutamine + H2O <=> AMP + Diphosphate + GMP + L-Glutamate (R01231, EC 6.3.5.2). Catalysed by GMP synthase (glutamine-hydrolysing): GH5_03395.
3) GMP <=> GDP. ATP + GMP <=> ADP + GDP (R00332, EC 2.7.4.8). Catalysed by guanylate kinase: GH5_00242 (94175892), GH5_02310 (94177831).
4) GDP <=> GTP. ATP + GDP <=> ADP + GTP (R00330, EC 2.7.4.6). Catalysed by nucleoside-diphosphate kinase: GH5_01188, GH5_02014, GH5_03273, GH5_03274.

Reaction sequence 8:
1) beta-D-Glucose 6-phosphate <=> D-Glucono-1,5-lactone 6-phosphate. beta-D-Glucose 6-phosphate + NADP+ <=> D-Glucono-1,5-lactone 6-phosphate + NADPH + H+ (R02736, EC 1.1.1.363, 1.1.1.49). Catalysed by glucose-6-phosphate 1-dehydrogenase: GH5_01752 (94177315). Alternatively: beta-D-Glucose 6-phosphate + NAD+ <=> D-Glucono-1,5-lactone 6-phosphate + NADH + H+ (R10907, EC 1.1.1.363). Catalysed by glucose-6-phosphate 1-dehydrogenase: GH5_01752.
2) D-Glucono-1,5-lactone 6-phosphate <=> 6-Phospho-D-gluconate. D-Glucono-1,5-lactone 6-phosphate + H2O <=> 6-Phospho-D-gluconate (R02035, EC 3.1.1.31). Catalysed by 6-phosphogluconolactonase: GH5_05303 (94180683).
3) 6-Phospho-D-gluconate <=> D-Ribulose 5-phosphate. 6-Phospho-D-gluconate + NADP+ <=> D-Ribulose 5-phosphate + CO2 + NADPH + H+ (R01528, EC 1.1.1.44). Catalysed by 6-phosphogluconate dehydrogenase: GH5_01122 (94176737). Alternatively: 6-Phospho-D-gluconate + NAD+ <=> D-Ribulose 5-phosphate + CO2 + NADH + H+ (R10221, EC 1.1.1.343). Catalysed by 6-phosphogluconate dehydrogenase: GH5_01122.

Reaction sequence 9:
1) D-Fructose 6-phosphate + D-Glyceraldehyde 3-phosphate <=> D-Erythrose 4-phosphate + D-Xylulose 5-phosphate (R01067, EC 2.2.1.1). Catalysed by transketolase: GH5_04968 (94180379).
2) D-Erythrose 4-phosphate + D-Fructose 6-phosphate <=> Sedoheptulose 7-phosphate + D-Glyceraldehyde 3-phosphate. Sedoheptulose 7-phosphate + D-Glyceraldehyde 3-phosphate <=> D-Erythrose 4-phosphate + D-Fructose 6-phosphate (R08575, EC 2.2.1.2). Catalysed by transaldolase: GH5_06164 (94181495).
3) Sedoheptulose 7-phosphate + D-Glyceraldehyde 3-phosphate <=> D-Ribose 5-phosphate + D-Xylulose 5-phosphate (R01641, EC 2.2.1.1). Catalysed by transketolase: GH5_04968.
4) D-Xylulose 5-phosphate <=> D-Ribulose 5-phosphate. D-Ribulose 5-phosphate <=> D-Xylulose 5-phosphate (R01529, EC 5.1.3.1). Catalysed by ribulose-phosphate 3-epimerase: GH5_01159 (94176772), GH5_02364 (94177881).
5) D-Ribulose 5-phosphate <=> D-Ribose 5-phosphate. D-Ribose 5-phosphate <=> D-Ribulose 5-phosphate (R01056, EC 5.3.1.6). Catalysed by ribose 5-phosphate isomerase B: GH5_04079 (94179531).

Reaction sequence 10:
1) L-Methionine <=> S-Adenosyl-L-methionine. Reaction R00177 (GH5_02924), as in step 1 of reaction sequence 2.
2) S-Adenosyl-L-methionine <=> S-Adenosyl-L-homocysteine. S-Adenosyl-L-methionine + DNA cytosine <=> S-Adenosyl-L-homocysteine + 5-Methylcytosine in DNA (R04858, EC 2.1.1.37). Catalysed by DNA (cytosine-5)-methyltransferase 1: GH5_04336 (94179776).
3) S-Adenosyl-L-homocysteine <=> L-Homocysteine. S-Adenosyl-L-homocysteine + H2O <=> Adenosine + L-Homocysteine (R00192, EC 3.13.2.1). Catalysed by adenosylhomocysteinase: GH5_00430 (94176075).
4) L-Serine + L-Homocysteine <=> L-Cystathionine. L-Serine + L-Homocysteine <=> L-Cystathionine + H2O (R01290, EC 4.2.1.22). Catalysed by cystathionine beta-synthase: GH5_06735 (94182022).

Reaction sequence 11:
1) IMP <=> N6-(1,2-Dicarboxyethyl)-AMP. GTP + IMP + L-Aspartate <=> GDP + Orthophosphate + N6-(1,2-Dicarboxyethyl)-AMP (R01135, EC 6.3.4.4). Catalysed by adenylosuccinate synthase: GH5_07858 (94183084).
2) N6-(1,2-Dicarboxyethyl)-AMP <=> AMP. N6-(1,2-Dicarboxyethyl)-AMP <=> Fumarate + AMP (R01083, EC 4.3.2.2). Catalysed by adenylosuccinate lyase: GH5_07669 (94182900).
3) AMP <=> ADP. ATP + AMP <=> 2 ADP (R00127, EC 2.7.4.3). Catalysed by adenylate kinase: GH5_00142 (94175796), GH5_01757 (94177320), GH5_01758 (94177321), GH5_04462 (94179896), GH5_05827 (94181181), GH5_07720 (94182947); adenylate kinase: GH5_02744 (94178248).
4) ADP <=> ATP. ATP + NDP <=> ADP + Nucleoside triphosphate (R00331, EC 2.7.4.6). Catalysed by nucleoside-diphosphate kinase: GH5_01188, GH5_02014, GH5_03273, GH5_03274.

Reaction sequence 12:
1) Tetrahydrofolate <=> 5,10-Methylenetetrahydrofolate. 5,10-Methylenetetrahydrofolate + Glycine + H2O <=> Tetrahydrofolate + L-Serine (R00945, EC 2.1.2.1). Catalysed by glycine hydroxymethyltransferase: GH5_04125 (94179576), GH5_05655 (94181013).
2) 5,10-Methylenetetrahydrofolate <=> 5,10-Methenyltetrahydrofolate. 5,10-Methylenetetrahydrofolate + NADP+ <=> 5,10-Methenyltetrahydrofolate + NADPH (R01220, EC 1.5.1.5). Catalysed by methylenetetrahydrofolate dehydrogenase (NADP+) / methenyltetrahydrofolate cyclohydrolase / formyltetrahydrofolate synthetase: GH5_02817 (94178318).
3) 5,10-Methenyltetrahydrofolate <=> 10-Formyltetrahydrofolate. 5,10-Methenyltetrahydrofolate + H2O <=> 10-Formyltetrahydrofolate + H+ (R01655, EC 3.5.4.9). Catalysed by methylenetetrahydrofolate dehydrogenase (NADP+) / methenyltetrahydrofolate cyclohydrolase / formyltetrahydrofolate synthetase: GH5_02817.
4) 10-Formyltetrahydrofolate <=> Tetrahydrofolate. Tetrahydrofolate + Formate + ATP <=> ADP + Orthophosphate + 10-Formyltetrahydrofolate (R00943, EC 6.3.4.3). Catalysed by methylenetetrahydrofolate dehydrogenase (NADP+) / methenyltetrahydrofolate cyclohydrolase / formyltetrahydrofolate synthetase: GH5_02817.

Reaction sequence 13:
1) Glycine + Lipoylprotein <=> [Protein]-S8-aminomethyldihydrolipoyllysine + CO2 (R03425, EC 1.4.4.2). Catalysed by glycine cleavage system P protein (glycine dehydrogenase): GH5_05000 (94180411).
2) [Protein]-S8-aminomethyldihydrolipoyllysine + Tetrahydrofolate <=> Dihydrolipoylprotein + 5,10-Methylenetetrahydrofolate + Ammonia (R04125, EC 2.1.2.10). Catalysed by glycine cleavage system T protein (aminomethyltransferase): GH5_00419 (94176064).
3) Dihydrolipoylprotein <=> Lipoylprotein. Dihydrolipoylprotein + NAD+ <=> Lipoylprotein + NADH + H+ (R03815, EC 1.8.1.4). Catalysed by dihydrolipoyl dehydrogenase: GH5_01626 (94177205), GH5_01643 (94177220), GH5_01656 (94177232), GH5_03317 (94178805), GH5_03755 (94179218).
4) From the substrate of step 2: Glycine + Tetrahydrofolate <=> Ammonia + 5,10-Methylenetetrahydrofolate. Glycine + Tetrahydrofolate + NAD+ <=> 5,10-Methylenetetrahydrofolate + Ammonia + CO2 + NADH + H+ (R01221, EC 1.4.1.27). Catalysed by glycine cleavage system P protein (glycine dehydrogenase): GH5_05000; dihydrolipoyl dehydrogenase: GH5_01626, GH5_01643, GH5_01656, GH5_03317, GH5_03755; glycine cleavage system T protein (aminomethyltransferase): GH5_00419; glycine cleavage system H protein: GH5_01276 (94176883).

Reaction sequence 14:
1) Octanoyl-[acp] <=> [Lipoyl-carrier protein E2]-N6-octanoyl-L-lysine. Octanoyl-[acp] + Lipoyl-carrier protein E2 <=> [Lipoyl-carrier protein E2]-N6-octanoyl-L-lysine + Acyl-carrier protein (R12427, EC 2.3.1.181). Catalysed by lipoyl(octanoyl) transferase: GH5_00336 (94175983).
2) [Lipoyl-carrier protein E2]-N6-octanoyl-L-lysine <=> Enzyme N6-(dihydrolipoyl)lysine. [Lipoyl-carrier protein E2]-N6-octanoyl-L-lysine + [Fe-S] cluster scaffold protein carrying a [4Fe-4S]2+ cluster + 2 S-Adenosyl-L-methionine + 2 Reduced [2Fe-2S] ferredoxin + 8 H+ <=> Enzyme N6-(dihydrolipoyl)lysine + [Fe-S] cluster scaffold protein + 2 Hydrogen sulfide + 4 Fe2+ + 2 L-Methionine + 2 5'-Deoxyadenosine + 2 Oxidized [2Fe-2S] ferredoxin (R12423, EC 2.8.1.8). Catalysed by lipoyl synthase: GH5_07376 (94182631).
3) From the substrate of step 1: Octanoyl-[acp] <=> [Glycine cleavage system H]-N6-octanoyl-L-lysine. Octanoyl-[acp] + Glycine cleavage system H <=> [Glycine cleavage system H]-N6-octanoyl-L-lysine + Acyl-carrier protein (R12428, EC 2.3.1.181). Catalysed by lipoyl(octanoyl) transferase: GH5_00336.
4) [Glycine cleavage system H]-N6-octanoyl-L-lysine <=> Dihydrolipoylprotein. [Glycine cleavage system H]-N6-octanoyl-L-lysine + [Fe-S] cluster scaffold protein carrying a [4Fe-4S]2+ cluster + 2 S-Adenosyl-L-methionine + 2 Reduced [2Fe-2S] ferredoxin + 8 H+ <=> Dihydrolipoylprotein + [Fe-S] cluster scaffold protein + 2 Hydrogen sulfide + 4 Fe2+ + 2 L-Methionine + 2 5'-Deoxyadenosine + 2 Oxidized [2Fe-2S] ferredoxin (R12424, EC 2.8.1.8). Catalysed by lipoyl synthase: GH5_07376.

Reaction sequence 15:
1) D-Fructose 6-phosphate <=> D-Glucosamine 6-phosphate. L-Glutamine + D-Fructose 6-phosphate <=> L-Glutamate + D-Glucosamine 6-phosphate (R00768, EC 2.6.1.16). Catalysed by glutamine---fructose-6-phosphate transaminase (isomerizing): GH5_08144 (94183356).
2) D-Glucosamine 6-phosphate <=> N-Acetyl-D-glucosamine 6-phosphate. Acetyl-CoA + D-Glucosamine 6-phosphate <=> CoA + N-Acetyl-D-glucosamine 6-phosphate (R02058, EC 2.3.1.4). Catalysed by glucosamine-phosphate N-acetyltransferase: GH5_04200 (94179649).
3) N-Acetyl-D-glucosamine 6-phosphate <=> N-Acetyl-alpha-D-glucosamine 1-phosphate (R08193, EC 5.4.2.3). Catalysed by phosphoacetylglucosamine mutase: GH5_06521 (94181822).
4) N-Acetyl-alpha-D-glucosamine 1-phosphate <=> UDP-N-acetyl-alpha-D-glucosamine. UTP + N-Acetyl-alpha-D-glucosamine 1-phosphate <=> Diphosphate + UDP-N-acetyl-alpha-D-glucosamine (R00416, EC 2.7.7.23). Catalysed by UDP-N-acetylglucosamine/UDP-N-acetylgalactosamine diphosphorylase: GH5_02469 (94177980).

Reaction sequence 16:
1) L-Glutamate <=> L-Glutamyl 5-phosphate. ATP + L-Glutamate <=> ADP + L-Glutamyl 5-phosphate (R00239, EC 2.7.2.11). Catalysed by glutamate 5-kinase: GH5_05304 (94180684), GH5_06083 (94181419).
2) L-Glutamyl 5-phosphate <=> L-Glutamate 5-semialdehyde. L-Glutamate 5-semialdehyde + Orthophosphate + NADP+ <=> L-Glutamyl 5-phosphate + NADPH + H+ (R03313, EC 1.2.1.41). Catalysed by glutamate-5-semialdehyde dehydrogenase: GH5_03299 (94178787).
3) L-Glutamate 5-semialdehyde <=> (S)-1-Pyrroline-5-carboxylate. L-Glutamate 5-semialdehyde <=> (S)-1-Pyrroline-5-carboxylate + H2O (R03314). Non-enzymatic.
4) (S)-1-Pyrroline-5-carboxylate <=> L-Proline. L-Proline + NADP+ <=> (S)-1-Pyrroline-5-carboxylate + NADPH + H+ (R01251, EC 1.5.1.2). Catalysed by pyrroline-5-carboxylate reductase: GH5_07910 (94183133).

Reaction sequence 17:
1) Propanoyl-CoA <=> (S)-Methylmalonyl-CoA. ATP + Propanoyl-CoA + HCO3- <=> ADP + Orthophosphate + (S)-Methylmalonyl-CoA (R01859, EC 6.4.1.3). Catalysed by propionyl-CoA carboxylase alpha subunit: GH5_08468 (94183669); propionyl-CoA carboxylase beta subunit: GH5_03910 (94179366).
2) (S)-Methylmalonyl-CoA <=> (R)-Methylmalonyl-CoA. (R)-Methylmalonyl-CoA <=> (S)-Methylmalonyl-CoA (R02765, EC 5.1.99.1). Catalysed by methylmalonyl-CoA/ethylmalonyl-CoA epimerase: GH5_04999 (94180410).
3) (R)-Methylmalonyl-CoA <=> Succinyl-CoA (R00833, EC 5.4.99.2). Catalysed by methylmalonyl-CoA mutase: GH5_04501 (94179933).

Reaction sequence 18:
1) alpha-D-Glucose <=> alpha-D-Glucose 6-phosphate. ATP + alpha-D-Glucose <=> ADP + alpha-D-Glucose 6-phosphate (R01786, EC 2.7.1.2). Catalysed by glucokinase: GH5_00248 (94175898), GH5_00249 (94175899).
2) alpha-D-Glucose 6-phosphate <=> D-Glucose 1-phosphate. D-Glucose 1-phosphate <=> alpha-D-Glucose 6-phosphate (R00959, EC 5.4.2.2). Catalysed by phosphoglucomutase: GH5_02095 (94177641), GH5_05749 (94181104).
3) D-Glucose 1-phosphate <=> UDP-glucose. UTP + D-Glucose 1-phosphate <=> Diphosphate + UDP-glucose (R00289, EC 2.7.7.64, 2.7.7.9). Catalysed by UTP--glucose-1-phosphate uridylyltransferase: GH5_07115 (94182379); UDP-sugar pyrophosphorylase: GH5_06833 (94182114).

Reaction sequence 19:
1) Phosphatidylethanolamine <=> Phosphatidyl-N-methylethanolamine. S-Adenosyl-L-methionine + Phosphatidylethanolamine <=> S-Adenosyl-L-homocysteine + Phosphatidyl-N-methylethanolamine (R02056, EC 2.1.1.17). Catalysed by phosphatidylethanolamine/phosphatidyl-N-methylethanolamine N-methyltransferase: GH5_01577 (94177159); phosphatidylethanolamine N-methyltransferase: GH5_01712 (94177281), GH5_01730 (94177296).
2) Phosphatidyl-N-methylethanolamine <=> Phosphatidyl-N-dimethylethanolamine. S-Adenosyl-L-methionine + Phosphatidyl-N-methylethanolamine <=> S-Adenosyl-L-homocysteine + Phosphatidyl-N-dimethylethanolamine (R03424, EC 2.1.1.71). Catalysed by phosphatidylethanolamine/phosphatidyl-N-methylethanolamine N-methyltransferase: GH5_01577.
3) Phosphatidyl-N-dimethylethanolamine <=> Phosphatidylcholine. S-Adenosyl-L-methionine + Phosphatidyl-N-dimethylethanolamine <=> S-Adenosyl-L-homocysteine + Phosphatidylcholine (R01320, EC 2.1.1.71). Catalysed by phosphatidylethanolamine/phosphatidyl-N-methylethanolamine N-methyltransferase: GH5_01577.

Reaction sequence 20:
1) D-Fructose 6-phosphate <=> D-Mannose 6-phosphate. D-Mannose 6-phosphate <=> D-Fructose 6-phosphate (R00772, EC 5.3.1.8). Catalysed by mannose-6-phosphate isomerase: GH5_03124 (94178616).
2) D-Mannose 6-phosphate <=> D-Mannose 1-phosphate (R01818, EC 5.4.2.8). Catalysed by phosphomannomutase: GH5_00207 (94175858).
3) D-Mannose 1-phosphate <=> GDP-mannose. GTP + D-Mannose 1-phosphate <=> Diphosphate + GDP-mannose (R00885, EC 2.7.7.13). Catalysed by mannose-1-phosphate guanylyltransferase: GH5_05323 (94180701).

Reaction sequence 21:
1) L-Serine <=> O-Acetyl-L-serine. L-Serine + Acetyl-CoA <=> O-Acetyl-L-serine + CoA (R00586, EC 2.3.1.30). Catalysed by serine O-acetyltransferase: GH5_02004 (94177553).
2) O-Acetyl-L-serine + Hydrogen sulfide <=> L-Cysteine. O-Acetyl-L-serine + Hydrogen sulfide <=> L-Cysteine + Acetate (R00897, EC 2.5.1.47). Catalysed by cysteine synthase: GH5_00394 (94176040).

Reaction sequence 22:
1) L-Arginine <=> L-Ornithine. L-Arginine + H2O <=> L-Ornithine + Urea (R00551, EC 3.5.3.1). Catalysed by arginase: GH5_00918 (94176540).
2) L-Ornithine <=> Putrescine. L-Ornithine <=> Putrescine + CO2 (R00670, EC 4.1.1.17). Catalysed by ornithine decarboxylase: GH5_08314 (94183520).

Reaction sequence 23:
1) L-Proline <=> (S)-1-Pyrroline-5-carboxylate. L-Proline + Quinone <=> (S)-1-Pyrroline-5-carboxylate + Hydroquinone (R01253, EC 1.5.5.2). Catalysed by proline dehydrogenase: GH5_05166 (94180568).
2) (S)-1-Pyrroline-5-carboxylate <=> L-Glutamate 5-semialdehyde. L-Glutamate 5-semialdehyde <=> (S)-1-Pyrroline-5-carboxylate + H2O (R03314). Non-enzymatic.
3) L-Glutamate 5-semialdehyde <=> L-Glutamate. L-Glutamate 5-semialdehyde + NADP+ + H2O <=> L-Glutamate + NADPH + H+ (R13148, EC 1.2.1.88). Catalysed by 1-pyrroline-5-carboxylate dehydrogenase: GH5_08199 (94183410).

Reaction sequence 24:
1) UDP-glucose <=> UDP-alpha-D-galactose (R00291, EC 5.1.3.2). Catalysed by UDP-glucose 4-epimerase: GH5_02446 (94177959).
2) UDP-alpha-D-galactose <=> UDP-alpha-D-galactofuranose (R00505, EC 5.4.99.9). Catalysed by UDP-galactopyranose mutase: GH5_07034 (94182302).

Reaction sequence 25:
1) Acetyl-CoA + Oxaloacetate <=> Citrate. Reaction R00351 (GH5_07085, GH5_07086), as in step 1 of reaction sequence 5.
2) Citrate <=> Isocitrate. Reaction R01325 (GH5_07065), as in step 2 of reaction sequence 5. Then: Reaction R01900 (GH5_07065), as in step 2 of reaction sequence 5. Alternatively: Reaction R01324 (GH5_07065), as in step 2 of reaction sequence 5.
3) Isocitrate <=> 2-Oxoglutarate. Reaction R01899 (GH5_02472, GH5_06901), as in step 3 of reaction sequence 5. Then: Reaction R00268 (GH5_02472, GH5_06901), as in step 3 of reaction sequence 5. Alternatively: Reaction R00267 (GH5_02472, GH5_06901), as in step 3 of reaction sequence 5.
4) 2-Oxoglutarate + Enzyme N6-(lipoyl)lysine => [Dihydrolipoyllysine-residue succinyltransferase] S-succinyldihydrolipoyllysine. 2-Oxoglutarate + Thiamin diphosphate <=> 3-Carboxy-1-hydroxypropyl-ThPP + CO2 (R00621, EC 1.2.4.2). Catalysed by 2-oxoglutarate dehydrogenase E1 component: GH5_00381 (94176027), GH5_04559 (94179988). Then: 3-Carboxy-1-hydroxypropyl-ThPP + Enzyme N6-(lipoyl)lysine <=> [Dihydrolipoyllysine-residue succinyltransferase] S-succinyldihydrolipoyllysine + Thiamin diphosphate (R03316, EC 1.2.4.2). Catalysed by 2-oxoglutarate dehydrogenase E1 component: GH5_00381, GH5_04559. Alternatively: 2-Oxoglutarate + Enzyme N6-(lipoyl)lysine <=> [Dihydrolipoyllysine-residue succinyltransferase] S-succinyldihydrolipoyllysine + CO2 (R01700, EC 1.2.4.2). Catalysed by 2-oxoglutarate dehydrogenase E1 component: GH5_00381, GH5_04559.
5) [Dihydrolipoyllysine-residue succinyltransferase] S-succinyldihydrolipoyllysine => Succinyl-CoA + Enzyme N6-(dihydrolipoyl)lysine. Succinyl-CoA + Enzyme N6-(dihydrolipoyl)lysine <=> CoA + [Dihydrolipoyllysine-residue succinyltransferase] S-succinyldihydrolipoyllysine (R02570, EC 2.3.1.61). Catalysed by 2-oxoglutarate dehydrogenase E2 component (dihydrolipoamide succinyltransferase): GH5_04135 (94179586).
6) Enzyme N6-(dihydrolipoyl)lysine <=> Enzyme N6-(lipoyl)lysine. Enzyme N6-(dihydrolipoyl)lysine + NAD+ <=> Enzyme N6-(lipoyl)lysine + NADH + H+ (R07618, EC 1.8.1.4). Catalysed by dihydrolipoyl dehydrogenase: GH5_01626, GH5_01643, GH5_01656, GH5_03317, GH5_03755.
7) Succinyl-CoA <=> Succinate. GTP + Succinate + CoA <=> GDP + Orthophosphate + Succinyl-CoA (R00432, EC 6.2.1.4). Catalysed by succinyl-CoA synthetase alpha subunit: GH5_04436 (94179871), GH5_04437 (94179872); succinyl-CoA synthetase beta subunit: GH5_00322 (94175970). Alternatively: ITP + Succinate + CoA <=> IDP + Orthophosphate + Succinyl-CoA (R00727, EC 6.2.1.4). Catalysed by succinyl-CoA synthetase alpha subunit: GH5_04436, GH5_04437; succinyl-CoA synthetase beta subunit: GH5_00322.
8) Succinate <=> Fumarate. Quinone + Succinate <=> Hydroquinone + Fumarate (R02164, EC 1.3.5.1). Catalysed by succinate dehydrogenase (ubiquinone) flavoprotein subunit: GH5_04923 (94180335).
9) Fumarate <=> (S)-Malate. (S)-Malate <=> Fumarate + H2O (R01082, EC 4.2.1.2). Catalysed by fumarate hydratase, class I: GH5_03768 (94179231), GH5_04778 (94180199).
10) (S)-Malate <=> Oxaloacetate. (S)-Malate + NAD+ <=> Oxaloacetate + NADH + H+ (R00342, EC 1.1.1.37). Catalysed by malate dehydrogenase: GH5_04181 (94179630); malate dehydrogenase: GH5_01759 (94177322), GH5_01760 (94177323), GH5_01761 (94177324), GH5_01762 (94177325), GH5_07413 (94182666).

Reaction sequence 26 (genes listed for only part of it):
1) Dolichyl phosphate <=> N-Acetyl-D-glucosaminyldiphosphodolichol. UDP-N-acetyl-alpha-D-glucosamine + Dolichyl phosphate <=> UMP + N-Acetyl-D-glucosaminyldiphosphodolichol (R05969, EC 2.7.8.15). Catalysed by UDP-N-acetylglucosamine--dolichyl-phosphate N-acetylglucosaminephosphotransferase: GH5_00461 (94176103).
2) N-Acetyl-D-glucosaminyldiphosphodolichol <=> N,N'-Chitobiosyldiphosphodolichol. UDP-N-acetyl-D-glucosamine + N-Acetyl-D-glucosaminyldiphosphodolichol <=> UDP + N,N'-Chitobiosyldiphosphodolichol (R05970, EC 2.4.1.141). Catalysed by beta-1,4-N-acetylglucosaminyltransferase: GH5_02612 (94178120).
3) N,N'-Chitobiosyldiphosphodolichol <=> (GlcNAc)2 (Man)1 (PP-Dol)1. GDP-D-mannose + N,N'-Chitobiosyldiphosphodolichol <=> GDP + G00003 (R05972, EC 2.4.1.142). Catalysed by beta-1,4-mannosyltransferase: GH5_07106 (94182371).
4) (GlcNAc)2 (Man)1 (PP-Dol)1 <=> (GlcNAc)2 (Man)2 (PP-Dol)1. GDP-D-mannose + G00003 <=> GDP + G00004 (R05973, EC 2.4.1.132). Catalysed by alpha-1,3/alpha-1,6-mannosyltransferase: GH5_01956 (94177506).
5) (GlcNAc)2 (Man)2 (PP-Dol)1 <=> (GlcNAc)2 (Man)3 (PP-Dol)1. GDP-D-mannose + G00004 <=> GDP + G00005 (R06238, EC 2.4.1.257). Catalysed by alpha-1,3/alpha-1,6-mannosyltransferase: GH5_01956.
6) (GlcNAc)2 (Man)3 (PP-Dol)1 <=> (GlcNAc)2 (Man)4 (PP-Dol)1. G00005 + GDP-D-mannose <=> G10526 + GDP (R06127, EC 2.4.1.131). Catalysed by alpha-1,2-mannosyltransferase: GH5_01329 (94176934).
7) (GlcNAc)2 (Man)4 (PP-Dol)1 <=> (GlcNAc)2 (Man)5 (PP-Dol)1. G10526 + GDP-D-mannose <=> G00006 + GDP (R06128, EC 2.4.1.131). Catalysed by alpha-1,2-mannosyltransferase: GH5_01329.
8) (GlcNAc)2 (Man)5 (PP-Dol)1 <=> (GlcNAc)2 (Man)6 (PP-Dol)1. Dolichyl phosphate D-mannose + G00006 <=> Dolichyl phosphate + G10595 (R06258, EC 2.4.1.258). Catalysed by alpha-1,3-mannosyltransferase: GH5_00217 (94175868).
9) (GlcNAc)2 (Man)6 (PP-Dol)1 <=> (GlcNAc)2 (Man)7 (PP-Dol)1. Dolichyl phosphate D-mannose + G10595 <=> Dolichyl phosphate + G10596 (R06259, EC 2.4.1.259). Catalysed by alpha-1,2-mannosyltransferase: GH5_08301 (94183507).
10) (GlcNAc)2 (Man)7 (PP-Dol)1 <=> (GlcNAc)2 (Man)8 (PP-Dol)1. Reaction R06260. No gene is listed for this step.
11) (GlcNAc)2 (Man)8 (PP-Dol)1 <=> (GlcNAc)2 (Man)9 (PP-Dol)1. Dolichyl phosphate D-mannose + G10597 <=> Dolichyl phosphate + G00007 (R06261, EC 2.4.1.261). Catalysed by alpha-1,2-mannosyltransferase: GH5_08301.
12) From the substrate of step 1: Dolichyl phosphate <=> Dolichyl beta-D-glucosyl phosphate. Reaction R01005. No gene is listed for this step.

The pathway described above: Metabolic pathways - Leishmania sp. Ghana 2012 LV757
KEGG pathway leis01100
Class: Pathway map
